Pyrimidine catabolism in Lactobacillus ultunensis DSM 16047
Subsystem of AGORA 1.03 Lactobacillus ultunensis DSM 16047, a genome-scale metabolic model of Lactobacillus ultunensis DSM 16047. It holds 3 reactions and 5 genes.

- dCMP + H2O + H+ <=> dUMP + Ammonium in the cytosol. DCMP Deaminase (EC 3.5.4.12), encoded by 525365.3.peg.1663.
- dUTP + H2O => dUMP + H+ + Diphosphate in the cytosol. DUTP Diphosphatase (EC 3.6.1.-, 3.6.1.23, 3.6.1.9), encoded by 525365.3.peg.1800.
- phosphate + Uridine <=> alpha-D-Ribose 1-phosphate + uracil in the cytosol. Pyrimidine-Nucleoside Phosphorylase (Uracil) (EC 2.4.2.2, 2.4.2.3), encoded by (525365.3.peg.1164 and 525365.3.peg.1165) or 525365.3.peg.549.

Genes: 525365.3.peg.1663, 525365.3.peg.1800, 525365.3.peg.1164, 525365.3.peg.1165, 525365.3.peg.549